Protein degradation in Homo sapiens (part 2 of 2)
Subsystem of ecModel_batch (SysBioChalmers/EnzymeConstrained_humanModels), a genome-scale metabolic model of Homo sapiens. It holds 100 reactions and 21 genes.

51. (No10)
   1.7806e-06 prot_O60911 [extracellular] + pmet_HMR_5274 [lysosome] → 203 ADP [lysosome] + 30 alanine [lysosome] + 9 arginine [lysosome] + 21 asparagine [lysosome] + 25 aspartate [lysosome] + 12 cysteine [lysosome] + 25 glutamate [lysosome] + 17 glutamine [lysosome] + 31 glycine [lysosome] + 13 histidine [lysosome] + 18 isoleucine [lysosome] + 31 leucine [lysosome] + 35 lysine [lysosome] + 5 methionine [lysosome] + 8 phenylalanine [lysosome] + 203 Pi [lysosome] + 21 proline [lysosome] + 18 serine [lysosome] + 22 threonine [lysosome] + 8 tryptophan [lysosome] + 21 tyrosine [lysosome] + 36 valine [lysosome]
   Genes: CTSV

52. (No11)
   3.0525e-06 prot_P43235 [extracellular] + pmet_HMR_5274 [lysosome] → 203 ADP [lysosome] + 30 alanine [lysosome] + 9 arginine [lysosome] + 21 asparagine [lysosome] + 25 aspartate [lysosome] + 12 cysteine [lysosome] + 25 glutamate [lysosome] + 17 glutamine [lysosome] + 31 glycine [lysosome] + 13 histidine [lysosome] + 18 isoleucine [lysosome] + 31 leucine [lysosome] + 35 lysine [lysosome] + 5 methionine [lysosome] + 8 phenylalanine [lysosome] + 203 Pi [lysosome] + 21 proline [lysosome] + 18 serine [lysosome] + 22 threonine [lysosome] + 8 tryptophan [lysosome] + 21 tyrosine [lysosome] + 36 valine [lysosome]
   Genes: CTSK

53. (No12)
   6.3131e-06 prot_P25774 [extracellular] + pmet_HMR_5274 [lysosome] → 203 ADP [lysosome] + 30 alanine [lysosome] + 9 arginine [lysosome] + 21 asparagine [lysosome] + 25 aspartate [lysosome] + 12 cysteine [lysosome] + 25 glutamate [lysosome] + 17 glutamine [lysosome] + 31 glycine [lysosome] + 13 histidine [lysosome] + 18 isoleucine [lysosome] + 31 leucine [lysosome] + 35 lysine [lysosome] + 5 methionine [lysosome] + 8 phenylalanine [lysosome] + 203 Pi [lysosome] + 21 proline [lysosome] + 18 serine [lysosome] + 22 threonine [lysosome] + 8 tryptophan [lysosome] + 21 tyrosine [lysosome] + 36 valine [lysosome]
   Genes: CTSS

54. (No13)
   7.6313e-07 prot_P07858 [extracellular] + pmet_HMR_5274 [lysosome] → 203 ADP [lysosome] + 30 alanine [lysosome] + 9 arginine [lysosome] + 21 asparagine [lysosome] + 25 aspartate [lysosome] + 12 cysteine [lysosome] + 25 glutamate [lysosome] + 17 glutamine [lysosome] + 31 glycine [lysosome] + 13 histidine [lysosome] + 18 isoleucine [lysosome] + 31 leucine [lysosome] + 35 lysine [lysosome] + 5 methionine [lysosome] + 8 phenylalanine [lysosome] + 203 Pi [lysosome] + 21 proline [lysosome] + 18 serine [lysosome] + 22 threonine [lysosome] + 8 tryptophan [lysosome] + 21 tyrosine [lysosome] + 36 valine [lysosome]
   Genes: CTSB

55. (No14)
   6.6677e-06 prot_O14773 [extracellular] + pmet_HMR_5274 [lysosome] → 203 ADP [lysosome] + 30 alanine [lysosome] + 9 arginine [lysosome] + 21 asparagine [lysosome] + 25 aspartate [lysosome] + 12 cysteine [lysosome] + 25 glutamate [lysosome] + 17 glutamine [lysosome] + 31 glycine [lysosome] + 13 histidine [lysosome] + 18 isoleucine [lysosome] + 31 leucine [lysosome] + 35 lysine [lysosome] + 5 methionine [lysosome] + 8 phenylalanine [lysosome] + 203 Pi [lysosome] + 21 proline [lysosome] + 18 serine [lysosome] + 22 threonine [lysosome] + 8 tryptophan [lysosome] + 21 tyrosine [lysosome] + 36 valine [lysosome]
   Genes: TPP1

56. (No15)
   7.6313e-07 prot_P56202 [extracellular] + pmet_HMR_5274 [lysosome] → 203 ADP [lysosome] + 30 alanine [lysosome] + 9 arginine [lysosome] + 21 asparagine [lysosome] + 25 aspartate [lysosome] + 12 cysteine [lysosome] + 25 glutamate [lysosome] + 17 glutamine [lysosome] + 31 glycine [lysosome] + 13 histidine [lysosome] + 18 isoleucine [lysosome] + 31 leucine [lysosome] + 35 lysine [lysosome] + 5 methionine [lysosome] + 8 phenylalanine [lysosome] + 203 Pi [lysosome] + 21 proline [lysosome] + 18 serine [lysosome] + 22 threonine [lysosome] + 8 tryptophan [lysosome] + 21 tyrosine [lysosome] + 36 valine [lysosome]
   Genes: CTSW

57. (No16)
   9.5785e-05 prot_Q9UBX1 [extracellular] + pmet_HMR_5274 [lysosome] → 203 ADP [lysosome] + 30 alanine [lysosome] + 9 arginine [lysosome] + 21 asparagine [lysosome] + 25 aspartate [lysosome] + 12 cysteine [lysosome] + 25 glutamate [lysosome] + 17 glutamine [lysosome] + 31 glycine [lysosome] + 13 histidine [lysosome] + 18 isoleucine [lysosome] + 31 leucine [lysosome] + 35 lysine [lysosome] + 5 methionine [lysosome] + 8 phenylalanine [lysosome] + 203 Pi [lysosome] + 21 proline [lysosome] + 18 serine [lysosome] + 22 threonine [lysosome] + 8 tryptophan [lysosome] + 21 tyrosine [lysosome] + 36 valine [lysosome]
   Genes: CTSF

58. (No17)
   7.716e-07 prot_P14091 [extracellular] + pmet_HMR_5274 [lysosome] → 203 ADP [lysosome] + 30 alanine [lysosome] + 9 arginine [lysosome] + 21 asparagine [lysosome] + 25 aspartate [lysosome] + 12 cysteine [lysosome] + 25 glutamate [lysosome] + 17 glutamine [lysosome] + 31 glycine [lysosome] + 13 histidine [lysosome] + 18 isoleucine [lysosome] + 31 leucine [lysosome] + 35 lysine [lysosome] + 5 methionine [lysosome] + 8 phenylalanine [lysosome] + 203 Pi [lysosome] + 21 proline [lysosome] + 18 serine [lysosome] + 22 threonine [lysosome] + 8 tryptophan [lysosome] + 21 tyrosine [lysosome] + 36 valine [lysosome]
   Genes: CTSE

59. (No18)
   7.6313e-07 prot_P43234 [extracellular] + pmet_HMR_5274 [lysosome] → 203 ADP [lysosome] + 30 alanine [lysosome] + 9 arginine [lysosome] + 21 asparagine [lysosome] + 25 aspartate [lysosome] + 12 cysteine [lysosome] + 25 glutamate [lysosome] + 17 glutamine [lysosome] + 31 glycine [lysosome] + 13 histidine [lysosome] + 18 isoleucine [lysosome] + 31 leucine [lysosome] + 35 lysine [lysosome] + 5 methionine [lysosome] + 8 phenylalanine [lysosome] + 203 Pi [lysosome] + 21 proline [lysosome] + 18 serine [lysosome] + 22 threonine [lysosome] + 8 tryptophan [lysosome] + 21 tyrosine [lysosome] + 36 valine [lysosome]
   Genes: CTSO

60. (arm)
   apoE + 158 ATP + 158 H2O → pmet_HMR_5282  (lysosome)
   Genes: CTSA or CTSG or LGMN or CTSZ or CTSH or CTSC or CTSD or NAPSA or CTSL or CTSV or CTSK or CTSS or CTSB or TPP1 or CTSW or CTSF or CTSE or CTSO

61. (No1)
   1.5632e-07 prot_P10619 [extracellular] + pmet_HMR_5282 [lysosome] → 158 ADP [lysosome] + 39 alanine [lysosome] + 34 arginine [lysosome] + asparagine [lysosome] + 11 aspartate [lysosome] + 2 cysteine [lysosome] + 40 glutamate [lysosome] + 32 glutamine [lysosome] + 18 glycine [lysosome] + 2 histidine [lysosome] + 2 isoleucine [lysosome] + 41 leucine [lysosome] + 13 lysine [lysosome] + 8 methionine [lysosome] + 4 phenylalanine [lysosome] + 158 Pi [lysosome] + 8 proline [lysosome] + 14 serine [lysosome] + 12 threonine [lysosome] + 8 tryptophan [lysosome] + 4 tyrosine [lysosome] + 24 valine [lysosome]
   Genes: CTSA

62. (No2)
   2.7778e-06 prot_P08311 [extracellular] + pmet_HMR_5282 [lysosome] → 158 ADP [lysosome] + 39 alanine [lysosome] + 34 arginine [lysosome] + asparagine [lysosome] + 11 aspartate [lysosome] + 2 cysteine [lysosome] + 40 glutamate [lysosome] + 32 glutamine [lysosome] + 18 glycine [lysosome] + 2 histidine [lysosome] + 2 isoleucine [lysosome] + 41 leucine [lysosome] + 13 lysine [lysosome] + 8 methionine [lysosome] + 4 phenylalanine [lysosome] + 158 Pi [lysosome] + 8 proline [lysosome] + 14 serine [lysosome] + 12 threonine [lysosome] + 8 tryptophan [lysosome] + 4 tyrosine [lysosome] + 24 valine [lysosome]
   Genes: CTSG

63. (No3)
   6.0386e-06 prot_Q99538 [extracellular] + pmet_HMR_5282 [lysosome] → 158 ADP [lysosome] + 39 alanine [lysosome] + 34 arginine [lysosome] + asparagine [lysosome] + 11 aspartate [lysosome] + 2 cysteine [lysosome] + 40 glutamate [lysosome] + 32 glutamine [lysosome] + 18 glycine [lysosome] + 2 histidine [lysosome] + 2 isoleucine [lysosome] + 41 leucine [lysosome] + 13 lysine [lysosome] + 8 methionine [lysosome] + 4 phenylalanine [lysosome] + 158 Pi [lysosome] + 8 proline [lysosome] + 14 serine [lysosome] + 12 threonine [lysosome] + 8 tryptophan [lysosome] + 4 tyrosine [lysosome] + 24 valine [lysosome]
   Genes: LGMN

64. (No4)
   4.5687e-05 prot_Q9UBR2 [extracellular] + pmet_HMR_5282 [lysosome] → 158 ADP [lysosome] + 39 alanine [lysosome] + 34 arginine [lysosome] + asparagine [lysosome] + 11 aspartate [lysosome] + 2 cysteine [lysosome] + 40 glutamate [lysosome] + 32 glutamine [lysosome] + 18 glycine [lysosome] + 2 histidine [lysosome] + 2 isoleucine [lysosome] + 41 leucine [lysosome] + 13 lysine [lysosome] + 8 methionine [lysosome] + 4 phenylalanine [lysosome] + 158 Pi [lysosome] + 8 proline [lysosome] + 14 serine [lysosome] + 12 threonine [lysosome] + 8 tryptophan [lysosome] + 4 tyrosine [lysosome] + 24 valine [lysosome]
   Genes: CTSZ

65. (No5)
   0.00010979 prot_P09668 [extracellular] + pmet_HMR_5282 [lysosome] → 158 ADP [lysosome] + 39 alanine [lysosome] + 34 arginine [lysosome] + asparagine [lysosome] + 11 aspartate [lysosome] + 2 cysteine [lysosome] + 40 glutamate [lysosome] + 32 glutamine [lysosome] + 18 glycine [lysosome] + 2 histidine [lysosome] + 2 isoleucine [lysosome] + 41 leucine [lysosome] + 13 lysine [lysosome] + 8 methionine [lysosome] + 4 phenylalanine [lysosome] + 158 Pi [lysosome] + 8 proline [lysosome] + 14 serine [lysosome] + 12 threonine [lysosome] + 8 tryptophan [lysosome] + 4 tyrosine [lysosome] + 24 valine [lysosome]
   Genes: CTSH

66. (No6)
   9.4805e-07 prot_P53634 [extracellular] + pmet_HMR_5282 [lysosome] → 158 ADP [lysosome] + 39 alanine [lysosome] + 34 arginine [lysosome] + asparagine [lysosome] + 11 aspartate [lysosome] + 2 cysteine [lysosome] + 40 glutamate [lysosome] + 32 glutamine [lysosome] + 18 glycine [lysosome] + 2 histidine [lysosome] + 2 isoleucine [lysosome] + 41 leucine [lysosome] + 13 lysine [lysosome] + 8 methionine [lysosome] + 4 phenylalanine [lysosome] + 158 Pi [lysosome] + 8 proline [lysosome] + 14 serine [lysosome] + 12 threonine [lysosome] + 8 tryptophan [lysosome] + 4 tyrosine [lysosome] + 24 valine [lysosome]
   Genes: CTSC

67. (No7)
   8.8464e-06 prot_P07339 [extracellular] + pmet_HMR_5282 [lysosome] → 158 ADP [lysosome] + 39 alanine [lysosome] + 34 arginine [lysosome] + asparagine [lysosome] + 11 aspartate [lysosome] + 2 cysteine [lysosome] + 40 glutamate [lysosome] + 32 glutamine [lysosome] + 18 glycine [lysosome] + 2 histidine [lysosome] + 2 isoleucine [lysosome] + 41 leucine [lysosome] + 13 lysine [lysosome] + 8 methionine [lysosome] + 4 phenylalanine [lysosome] + 158 Pi [lysosome] + 8 proline [lysosome] + 14 serine [lysosome] + 12 threonine [lysosome] + 8 tryptophan [lysosome] + 4 tyrosine [lysosome] + 24 valine [lysosome]
   Genes: CTSD

68. (No8)
   7.716e-07 prot_O96009 [extracellular] + pmet_HMR_5282 [lysosome] → 158 ADP [lysosome] + 39 alanine [lysosome] + 34 arginine [lysosome] + asparagine [lysosome] + 11 aspartate [lysosome] + 2 cysteine [lysosome] + 40 glutamate [lysosome] + 32 glutamine [lysosome] + 18 glycine [lysosome] + 2 histidine [lysosome] + 2 isoleucine [lysosome] + 41 leucine [lysosome] + 13 lysine [lysosome] + 8 methionine [lysosome] + 4 phenylalanine [lysosome] + 158 Pi [lysosome] + 8 proline [lysosome] + 14 serine [lysosome] + 12 threonine [lysosome] + 8 tryptophan [lysosome] + 4 tyrosine [lysosome] + 24 valine [lysosome]
   Genes: NAPSA

69. (No9)
   5.5556e-06 prot_P07711 [extracellular] + pmet_HMR_5282 [lysosome] → 158 ADP [lysosome] + 39 alanine [lysosome] + 34 arginine [lysosome] + asparagine [lysosome] + 11 aspartate [lysosome] + 2 cysteine [lysosome] + 40 glutamate [lysosome] + 32 glutamine [lysosome] + 18 glycine [lysosome] + 2 histidine [lysosome] + 2 isoleucine [lysosome] + 41 leucine [lysosome] + 13 lysine [lysosome] + 8 methionine [lysosome] + 4 phenylalanine [lysosome] + 158 Pi [lysosome] + 8 proline [lysosome] + 14 serine [lysosome] + 12 threonine [lysosome] + 8 tryptophan [lysosome] + 4 tyrosine [lysosome] + 24 valine [lysosome]
   Genes: CTSL

70. (No10)
   1.7806e-06 prot_O60911 [extracellular] + pmet_HMR_5282 [lysosome] → 158 ADP [lysosome] + 39 alanine [lysosome] + 34 arginine [lysosome] + asparagine [lysosome] + 11 aspartate [lysosome] + 2 cysteine [lysosome] + 40 glutamate [lysosome] + 32 glutamine [lysosome] + 18 glycine [lysosome] + 2 histidine [lysosome] + 2 isoleucine [lysosome] + 41 leucine [lysosome] + 13 lysine [lysosome] + 8 methionine [lysosome] + 4 phenylalanine [lysosome] + 158 Pi [lysosome] + 8 proline [lysosome] + 14 serine [lysosome] + 12 threonine [lysosome] + 8 tryptophan [lysosome] + 4 tyrosine [lysosome] + 24 valine [lysosome]
   Genes: CTSV

71. (No11)
   3.0525e-06 prot_P43235 [extracellular] + pmet_HMR_5282 [lysosome] → 158 ADP [lysosome] + 39 alanine [lysosome] + 34 arginine [lysosome] + asparagine [lysosome] + 11 aspartate [lysosome] + 2 cysteine [lysosome] + 40 glutamate [lysosome] + 32 glutamine [lysosome] + 18 glycine [lysosome] + 2 histidine [lysosome] + 2 isoleucine [lysosome] + 41 leucine [lysosome] + 13 lysine [lysosome] + 8 methionine [lysosome] + 4 phenylalanine [lysosome] + 158 Pi [lysosome] + 8 proline [lysosome] + 14 serine [lysosome] + 12 threonine [lysosome] + 8 tryptophan [lysosome] + 4 tyrosine [lysosome] + 24 valine [lysosome]
   Genes: CTSK

72. (No12)
   6.3131e-06 prot_P25774 [extracellular] + pmet_HMR_5282 [lysosome] → 158 ADP [lysosome] + 39 alanine [lysosome] + 34 arginine [lysosome] + asparagine [lysosome] + 11 aspartate [lysosome] + 2 cysteine [lysosome] + 40 glutamate [lysosome] + 32 glutamine [lysosome] + 18 glycine [lysosome] + 2 histidine [lysosome] + 2 isoleucine [lysosome] + 41 leucine [lysosome] + 13 lysine [lysosome] + 8 methionine [lysosome] + 4 phenylalanine [lysosome] + 158 Pi [lysosome] + 8 proline [lysosome] + 14 serine [lysosome] + 12 threonine [lysosome] + 8 tryptophan [lysosome] + 4 tyrosine [lysosome] + 24 valine [lysosome]
   Genes: CTSS

73. (No13)
   7.6313e-07 prot_P07858 [extracellular] + pmet_HMR_5282 [lysosome] → 158 ADP [lysosome] + 39 alanine [lysosome] + 34 arginine [lysosome] + asparagine [lysosome] + 11 aspartate [lysosome] + 2 cysteine [lysosome] + 40 glutamate [lysosome] + 32 glutamine [lysosome] + 18 glycine [lysosome] + 2 histidine [lysosome] + 2 isoleucine [lysosome] + 41 leucine [lysosome] + 13 lysine [lysosome] + 8 methionine [lysosome] + 4 phenylalanine [lysosome] + 158 Pi [lysosome] + 8 proline [lysosome] + 14 serine [lysosome] + 12 threonine [lysosome] + 8 tryptophan [lysosome] + 4 tyrosine [lysosome] + 24 valine [lysosome]
   Genes: CTSB

74. (No14)
   6.6677e-06 prot_O14773 [extracellular] + pmet_HMR_5282 [lysosome] → 158 ADP [lysosome] + 39 alanine [lysosome] + 34 arginine [lysosome] + asparagine [lysosome] + 11 aspartate [lysosome] + 2 cysteine [lysosome] + 40 glutamate [lysosome] + 32 glutamine [lysosome] + 18 glycine [lysosome] + 2 histidine [lysosome] + 2 isoleucine [lysosome] + 41 leucine [lysosome] + 13 lysine [lysosome] + 8 methionine [lysosome] + 4 phenylalanine [lysosome] + 158 Pi [lysosome] + 8 proline [lysosome] + 14 serine [lysosome] + 12 threonine [lysosome] + 8 tryptophan [lysosome] + 4 tyrosine [lysosome] + 24 valine [lysosome]
   Genes: TPP1

75. (No15)
   7.6313e-07 prot_P56202 [extracellular] + pmet_HMR_5282 [lysosome] → 158 ADP [lysosome] + 39 alanine [lysosome] + 34 arginine [lysosome] + asparagine [lysosome] + 11 aspartate [lysosome] + 2 cysteine [lysosome] + 40 glutamate [lysosome] + 32 glutamine [lysosome] + 18 glycine [lysosome] + 2 histidine [lysosome] + 2 isoleucine [lysosome] + 41 leucine [lysosome] + 13 lysine [lysosome] + 8 methionine [lysosome] + 4 phenylalanine [lysosome] + 158 Pi [lysosome] + 8 proline [lysosome] + 14 serine [lysosome] + 12 threonine [lysosome] + 8 tryptophan [lysosome] + 4 tyrosine [lysosome] + 24 valine [lysosome]
   Genes: CTSW

76. (No16)
   9.5785e-05 prot_Q9UBX1 [extracellular] + pmet_HMR_5282 [lysosome] → 158 ADP [lysosome] + 39 alanine [lysosome] + 34 arginine [lysosome] + asparagine [lysosome] + 11 aspartate [lysosome] + 2 cysteine [lysosome] + 40 glutamate [lysosome] + 32 glutamine [lysosome] + 18 glycine [lysosome] + 2 histidine [lysosome] + 2 isoleucine [lysosome] + 41 leucine [lysosome] + 13 lysine [lysosome] + 8 methionine [lysosome] + 4 phenylalanine [lysosome] + 158 Pi [lysosome] + 8 proline [lysosome] + 14 serine [lysosome] + 12 threonine [lysosome] + 8 tryptophan [lysosome] + 4 tyrosine [lysosome] + 24 valine [lysosome]
   Genes: CTSF

77. (No17)
   7.716e-07 prot_P14091 [extracellular] + pmet_HMR_5282 [lysosome] → 158 ADP [lysosome] + 39 alanine [lysosome] + 34 arginine [lysosome] + asparagine [lysosome] + 11 aspartate [lysosome] + 2 cysteine [lysosome] + 40 glutamate [lysosome] + 32 glutamine [lysosome] + 18 glycine [lysosome] + 2 histidine [lysosome] + 2 isoleucine [lysosome] + 41 leucine [lysosome] + 13 lysine [lysosome] + 8 methionine [lysosome] + 4 phenylalanine [lysosome] + 158 Pi [lysosome] + 8 proline [lysosome] + 14 serine [lysosome] + 12 threonine [lysosome] + 8 tryptophan [lysosome] + 4 tyrosine [lysosome] + 24 valine [lysosome]
   Genes: CTSE

78. (No18)
   7.6313e-07 prot_P43234 [extracellular] + pmet_HMR_5282 [lysosome] → 158 ADP [lysosome] + 39 alanine [lysosome] + 34 arginine [lysosome] + asparagine [lysosome] + 11 aspartate [lysosome] + 2 cysteine [lysosome] + 40 glutamate [lysosome] + 32 glutamine [lysosome] + 18 glycine [lysosome] + 2 histidine [lysosome] + 2 isoleucine [lysosome] + 41 leucine [lysosome] + 13 lysine [lysosome] + 8 methionine [lysosome] + 4 phenylalanine [lysosome] + 158 Pi [lysosome] + 8 proline [lysosome] + 14 serine [lysosome] + 12 threonine [lysosome] + 8 tryptophan [lysosome] + 4 tyrosine [lysosome] + 24 valine [lysosome]
   Genes: CTSO

79. (arm)
   apoA1 + 133 ATP + 133 H2O → pmet_HMR_5284  (lysosome)
   Genes: CTSA or CTSG or LGMN or CTSZ or CTSH or CTSC or CTSD or NAPSA or CTSL or CTSV or CTSK or CTSS or CTSB or TPP1 or CTSW or CTSF or CTSE or CTSO

80. (No1)
   1.5632e-07 prot_P10619 [extracellular] + pmet_HMR_5284 [lysosome] → 133 ADP [lysosome] + 23 alanine [lysosome] + 17 arginine [lysosome] + 5 asparagine [lysosome] + 16 aspartate [lysosome] + 30 glutamate [lysosome] + 19 glutamine [lysosome] + 11 glycine [lysosome] + 6 histidine [lysosome] + 41 leucine [lysosome] + 22 lysine [lysosome] + 4 methionine [lysosome] + 8 phenylalanine [lysosome] + 133 Pi [lysosome] + 10 proline [lysosome] + 16 serine [lysosome] + 12 threonine [lysosome] + 5 tryptophan [lysosome] + 7 tyrosine [lysosome] + 15 valine [lysosome]
   Genes: CTSA

81. (No2)
   2.7778e-06 prot_P08311 [extracellular] + pmet_HMR_5284 [lysosome] → 133 ADP [lysosome] + 23 alanine [lysosome] + 17 arginine [lysosome] + 5 asparagine [lysosome] + 16 aspartate [lysosome] + 30 glutamate [lysosome] + 19 glutamine [lysosome] + 11 glycine [lysosome] + 6 histidine [lysosome] + 41 leucine [lysosome] + 22 lysine [lysosome] + 4 methionine [lysosome] + 8 phenylalanine [lysosome] + 133 Pi [lysosome] + 10 proline [lysosome] + 16 serine [lysosome] + 12 threonine [lysosome] + 5 tryptophan [lysosome] + 7 tyrosine [lysosome] + 15 valine [lysosome]
   Genes: CTSG

82. (No3)
   6.0386e-06 prot_Q99538 [extracellular] + pmet_HMR_5284 [lysosome] → 133 ADP [lysosome] + 23 alanine [lysosome] + 17 arginine [lysosome] + 5 asparagine [lysosome] + 16 aspartate [lysosome] + 30 glutamate [lysosome] + 19 glutamine [lysosome] + 11 glycine [lysosome] + 6 histidine [lysosome] + 41 leucine [lysosome] + 22 lysine [lysosome] + 4 methionine [lysosome] + 8 phenylalanine [lysosome] + 133 Pi [lysosome] + 10 proline [lysosome] + 16 serine [lysosome] + 12 threonine [lysosome] + 5 tryptophan [lysosome] + 7 tyrosine [lysosome] + 15 valine [lysosome]
   Genes: LGMN

83. (No4)
   4.5687e-05 prot_Q9UBR2 [extracellular] + pmet_HMR_5284 [lysosome] → 133 ADP [lysosome] + 23 alanine [lysosome] + 17 arginine [lysosome] + 5 asparagine [lysosome] + 16 aspartate [lysosome] + 30 glutamate [lysosome] + 19 glutamine [lysosome] + 11 glycine [lysosome] + 6 histidine [lysosome] + 41 leucine [lysosome] + 22 lysine [lysosome] + 4 methionine [lysosome] + 8 phenylalanine [lysosome] + 133 Pi [lysosome] + 10 proline [lysosome] + 16 serine [lysosome] + 12 threonine [lysosome] + 5 tryptophan [lysosome] + 7 tyrosine [lysosome] + 15 valine [lysosome]
   Genes: CTSZ

84. (No5)
   0.00010979 prot_P09668 [extracellular] + pmet_HMR_5284 [lysosome] → 133 ADP [lysosome] + 23 alanine [lysosome] + 17 arginine [lysosome] + 5 asparagine [lysosome] + 16 aspartate [lysosome] + 30 glutamate [lysosome] + 19 glutamine [lysosome] + 11 glycine [lysosome] + 6 histidine [lysosome] + 41 leucine [lysosome] + 22 lysine [lysosome] + 4 methionine [lysosome] + 8 phenylalanine [lysosome] + 133 Pi [lysosome] + 10 proline [lysosome] + 16 serine [lysosome] + 12 threonine [lysosome] + 5 tryptophan [lysosome] + 7 tyrosine [lysosome] + 15 valine [lysosome]
   Genes: CTSH

85. (No6)
   9.4805e-07 prot_P53634 [extracellular] + pmet_HMR_5284 [lysosome] → 133 ADP [lysosome] + 23 alanine [lysosome] + 17 arginine [lysosome] + 5 asparagine [lysosome] + 16 aspartate [lysosome] + 30 glutamate [lysosome] + 19 glutamine [lysosome] + 11 glycine [lysosome] + 6 histidine [lysosome] + 41 leucine [lysosome] + 22 lysine [lysosome] + 4 methionine [lysosome] + 8 phenylalanine [lysosome] + 133 Pi [lysosome] + 10 proline [lysosome] + 16 serine [lysosome] + 12 threonine [lysosome] + 5 tryptophan [lysosome] + 7 tyrosine [lysosome] + 15 valine [lysosome]
   Genes: CTSC

86. (No7)
   8.8464e-06 prot_P07339 [extracellular] + pmet_HMR_5284 [lysosome] → 133 ADP [lysosome] + 23 alanine [lysosome] + 17 arginine [lysosome] + 5 asparagine [lysosome] + 16 aspartate [lysosome] + 30 glutamate [lysosome] + 19 glutamine [lysosome] + 11 glycine [lysosome] + 6 histidine [lysosome] + 41 leucine [lysosome] + 22 lysine [lysosome] + 4 methionine [lysosome] + 8 phenylalanine [lysosome] + 133 Pi [lysosome] + 10 proline [lysosome] + 16 serine [lysosome] + 12 threonine [lysosome] + 5 tryptophan [lysosome] + 7 tyrosine [lysosome] + 15 valine [lysosome]
   Genes: CTSD

87. (No8)
   7.716e-07 prot_O96009 [extracellular] + pmet_HMR_5284 [lysosome] → 133 ADP [lysosome] + 23 alanine [lysosome] + 17 arginine [lysosome] + 5 asparagine [lysosome] + 16 aspartate [lysosome] + 30 glutamate [lysosome] + 19 glutamine [lysosome] + 11 glycine [lysosome] + 6 histidine [lysosome] + 41 leucine [lysosome] + 22 lysine [lysosome] + 4 methionine [lysosome] + 8 phenylalanine [lysosome] + 133 Pi [lysosome] + 10 proline [lysosome] + 16 serine [lysosome] + 12 threonine [lysosome] + 5 tryptophan [lysosome] + 7 tyrosine [lysosome] + 15 valine [lysosome]
   Genes: NAPSA

88. (No9)
   5.5556e-06 prot_P07711 [extracellular] + pmet_HMR_5284 [lysosome] → 133 ADP [lysosome] + 23 alanine [lysosome] + 17 arginine [lysosome] + 5 asparagine [lysosome] + 16 aspartate [lysosome] + 30 glutamate [lysosome] + 19 glutamine [lysosome] + 11 glycine [lysosome] + 6 histidine [lysosome] + 41 leucine [lysosome] + 22 lysine [lysosome] + 4 methionine [lysosome] + 8 phenylalanine [lysosome] + 133 Pi [lysosome] + 10 proline [lysosome] + 16 serine [lysosome] + 12 threonine [lysosome] + 5 tryptophan [lysosome] + 7 tyrosine [lysosome] + 15 valine [lysosome]
   Genes: CTSL

89. (No10)
   1.7806e-06 prot_O60911 [extracellular] + pmet_HMR_5284 [lysosome] → 133 ADP [lysosome] + 23 alanine [lysosome] + 17 arginine [lysosome] + 5 asparagine [lysosome] + 16 aspartate [lysosome] + 30 glutamate [lysosome] + 19 glutamine [lysosome] + 11 glycine [lysosome] + 6 histidine [lysosome] + 41 leucine [lysosome] + 22 lysine [lysosome] + 4 methionine [lysosome] + 8 phenylalanine [lysosome] + 133 Pi [lysosome] + 10 proline [lysosome] + 16 serine [lysosome] + 12 threonine [lysosome] + 5 tryptophan [lysosome] + 7 tyrosine [lysosome] + 15 valine [lysosome]
   Genes: CTSV

90. (No11)
   3.0525e-06 prot_P43235 [extracellular] + pmet_HMR_5284 [lysosome] → 133 ADP [lysosome] + 23 alanine [lysosome] + 17 arginine [lysosome] + 5 asparagine [lysosome] + 16 aspartate [lysosome] + 30 glutamate [lysosome] + 19 glutamine [lysosome] + 11 glycine [lysosome] + 6 histidine [lysosome] + 41 leucine [lysosome] + 22 lysine [lysosome] + 4 methionine [lysosome] + 8 phenylalanine [lysosome] + 133 Pi [lysosome] + 10 proline [lysosome] + 16 serine [lysosome] + 12 threonine [lysosome] + 5 tryptophan [lysosome] + 7 tyrosine [lysosome] + 15 valine [lysosome]
   Genes: CTSK

91. (No12)
   6.3131e-06 prot_P25774 [extracellular] + pmet_HMR_5284 [lysosome] → 133 ADP [lysosome] + 23 alanine [lysosome] + 17 arginine [lysosome] + 5 asparagine [lysosome] + 16 aspartate [lysosome] + 30 glutamate [lysosome] + 19 glutamine [lysosome] + 11 glycine [lysosome] + 6 histidine [lysosome] + 41 leucine [lysosome] + 22 lysine [lysosome] + 4 methionine [lysosome] + 8 phenylalanine [lysosome] + 133 Pi [lysosome] + 10 proline [lysosome] + 16 serine [lysosome] + 12 threonine [lysosome] + 5 tryptophan [lysosome] + 7 tyrosine [lysosome] + 15 valine [lysosome]
   Genes: CTSS

92. (No13)
   7.6313e-07 prot_P07858 [extracellular] + pmet_HMR_5284 [lysosome] → 133 ADP [lysosome] + 23 alanine [lysosome] + 17 arginine [lysosome] + 5 asparagine [lysosome] + 16 aspartate [lysosome] + 30 glutamate [lysosome] + 19 glutamine [lysosome] + 11 glycine [lysosome] + 6 histidine [lysosome] + 41 leucine [lysosome] + 22 lysine [lysosome] + 4 methionine [lysosome] + 8 phenylalanine [lysosome] + 133 Pi [lysosome] + 10 proline [lysosome] + 16 serine [lysosome] + 12 threonine [lysosome] + 5 tryptophan [lysosome] + 7 tyrosine [lysosome] + 15 valine [lysosome]
   Genes: CTSB

93. (No14)
   6.6677e-06 prot_O14773 [extracellular] + pmet_HMR_5284 [lysosome] → 133 ADP [lysosome] + 23 alanine [lysosome] + 17 arginine [lysosome] + 5 asparagine [lysosome] + 16 aspartate [lysosome] + 30 glutamate [lysosome] + 19 glutamine [lysosome] + 11 glycine [lysosome] + 6 histidine [lysosome] + 41 leucine [lysosome] + 22 lysine [lysosome] + 4 methionine [lysosome] + 8 phenylalanine [lysosome] + 133 Pi [lysosome] + 10 proline [lysosome] + 16 serine [lysosome] + 12 threonine [lysosome] + 5 tryptophan [lysosome] + 7 tyrosine [lysosome] + 15 valine [lysosome]
   Genes: TPP1

94. (No15)
   7.6313e-07 prot_P56202 [extracellular] + pmet_HMR_5284 [lysosome] → 133 ADP [lysosome] + 23 alanine [lysosome] + 17 arginine [lysosome] + 5 asparagine [lysosome] + 16 aspartate [lysosome] + 30 glutamate [lysosome] + 19 glutamine [lysosome] + 11 glycine [lysosome] + 6 histidine [lysosome] + 41 leucine [lysosome] + 22 lysine [lysosome] + 4 methionine [lysosome] + 8 phenylalanine [lysosome] + 133 Pi [lysosome] + 10 proline [lysosome] + 16 serine [lysosome] + 12 threonine [lysosome] + 5 tryptophan [lysosome] + 7 tyrosine [lysosome] + 15 valine [lysosome]
   Genes: CTSW

95. (No16)
   9.5785e-05 prot_Q9UBX1 [extracellular] + pmet_HMR_5284 [lysosome] → 133 ADP [lysosome] + 23 alanine [lysosome] + 17 arginine [lysosome] + 5 asparagine [lysosome] + 16 aspartate [lysosome] + 30 glutamate [lysosome] + 19 glutamine [lysosome] + 11 glycine [lysosome] + 6 histidine [lysosome] + 41 leucine [lysosome] + 22 lysine [lysosome] + 4 methionine [lysosome] + 8 phenylalanine [lysosome] + 133 Pi [lysosome] + 10 proline [lysosome] + 16 serine [lysosome] + 12 threonine [lysosome] + 5 tryptophan [lysosome] + 7 tyrosine [lysosome] + 15 valine [lysosome]
   Genes: CTSF

96. (No17)
   7.716e-07 prot_P14091 [extracellular] + pmet_HMR_5284 [lysosome] → 133 ADP [lysosome] + 23 alanine [lysosome] + 17 arginine [lysosome] + 5 asparagine [lysosome] + 16 aspartate [lysosome] + 30 glutamate [lysosome] + 19 glutamine [lysosome] + 11 glycine [lysosome] + 6 histidine [lysosome] + 41 leucine [lysosome] + 22 lysine [lysosome] + 4 methionine [lysosome] + 8 phenylalanine [lysosome] + 133 Pi [lysosome] + 10 proline [lysosome] + 16 serine [lysosome] + 12 threonine [lysosome] + 5 tryptophan [lysosome] + 7 tyrosine [lysosome] + 15 valine [lysosome]
   Genes: CTSE

97. (No18)
   7.6313e-07 prot_P43234 [extracellular] + pmet_HMR_5284 [lysosome] → 133 ADP [lysosome] + 23 alanine [lysosome] + 17 arginine [lysosome] + 5 asparagine [lysosome] + 16 aspartate [lysosome] + 30 glutamate [lysosome] + 19 glutamine [lysosome] + 11 glycine [lysosome] + 6 histidine [lysosome] + 41 leucine [lysosome] + 22 lysine [lysosome] + 4 methionine [lysosome] + 8 phenylalanine [lysosome] + 133 Pi [lysosome] + 10 proline [lysosome] + 16 serine [lysosome] + 12 threonine [lysosome] + 5 tryptophan [lysosome] + 7 tyrosine [lysosome] + 15 valine [lysosome]
   Genes: CTSO

98. (arm)
   175 ATP + glycogenin + 175 H2O → pmet_HMR_5288  (cytosol)
   Genes: HACD1 or HACD2

99. (No1)
   pmet_HMR_5288 [cytosol] + 6.6138e-11 prot_B0YJ81 [extracellular] → 175 ADP [cytosol] + 22 alanine [cytosol] + 12 arginine [cytosol] + 12 asparagine [cytosol] + 26 aspartate [cytosol] + 6 cysteine [cytosol] + 15 glutamate [cytosol] + 14 glutamine [cytosol] + 18 glycine [cytosol] + 9 histidine [cytosol] + 12 isoleucine [cytosol] + 39 leucine [cytosol] + 18 lysine [cytosol] + 8 methionine [cytosol] + 20 phenylalanine [cytosol] + 175 Pi [cytosol] + 15 proline [cytosol] + 31 serine [cytosol] + 25 threonine [cytosol] + 7 tryptophan [cytosol] + 13 tyrosine [cytosol] + 28 valine [cytosol]
   Genes: HACD1

100. (No2)
   pmet_HMR_5288 [cytosol] + 6.6138e-11 prot_Q6Y1H2 [extracellular] → 175 ADP [cytosol] + 22 alanine [cytosol] + 12 arginine [cytosol] + 12 asparagine [cytosol] + 26 aspartate [cytosol] + 6 cysteine [cytosol] + 15 glutamate [cytosol] + 14 glutamine [cytosol] + 18 glycine [cytosol] + 9 histidine [cytosol] + 12 isoleucine [cytosol] + 39 leucine [cytosol] + 18 lysine [cytosol] + 8 methionine [cytosol] + 20 phenylalanine [cytosol] + 175 Pi [cytosol] + 15 proline [cytosol] + 31 serine [cytosol] + 25 threonine [cytosol] + 7 tryptophan [cytosol] + 13 tyrosine [cytosol] + 28 valine [cytosol]
   Genes: HACD2